KBase model GCF_001729485.1: Exchange and demand reactions
Organism: Streptomyces lydicus
108 reactions.

Boundary reactions, extracellular space, leaves the system: Gly-Gln; ARSENOBETAINE; Amylotriose; GLCN; BET; Gly-Cys; GABA; Cytosine; D-Mannitol; Ubiquinone-8; L-methionine R-oxide; Sulfoacetate; hexanesulfonate; Gly-Met; Taurine; Spermidine; Maltohexaose; L-Cysteate; gly-asp-L; N-Acetyl-D-glucosamine; Butyro-betaine; Gly-Phe; Ornithine; Thyminose; Glycerol-3-phosphate; Isethionate; Thiamin; D-Methionine; Sorbitol; Hg2+; Sucrose; Maltose; Nitrite; MOPS; Ala-His; Uracil; Ursin; Cys-Gly; Ala-Gln; L-Valine; Cd2+; BIOT; L-alanylglycine; Ala-Leu; L-Methionine S-oxide; L-Glutamate; GLUM; L-Arabinose; Pb; L-Methionine; Allantoin; Arsenate; CO2; L-Arginine; Gly-Tyr; ala-L-asp-L; Gly-Leu; methanesulfonate; ala-L-glu-L; Nitrate; gly-glu-L; met-L-ala-L; L-Leucine; Ubiquinol-8; 4-Hydroxy-benzylalcohol; D-Ribose; Arsenite; gly-pro-L; Glycerol; PPi; Putrescine; TRHL; L-Inositol; L-Proline; ethanesulfonate; Salicin; L-Isoleucine; Dulcose; D-Mannose; XAN; 2-Oxoglutarate; HYXN; butanesulfonate; Choline; ala-L-Thr-L; crotonobetaine; gly-asn-L; D-Fructose.

Boundary reactions, extracellular space, both ways: Ni2+; Ca2+; O2; H+; Sulfate; Mn2+; Cl-; fe3; K+; Co2+; Phosphate; Cu2+; Zn2+; Mg; D-Glucose; NH3; Na+; H2O.

Boundary reactions, cytosol, leaves the system: Biomass; S-Adenosyl-4-methylthio-2-oxobutanoate.